Fatty acid activation in Acinetobacter pittii PHEA 2
Subsystem of EMBL GEMs Acinetobacter pittii PHEA 2, a genome-scale metabolic model of Acinetobacter pittii PHEA 2. It holds 5 reactions and 2 genes.
The model file names no subsystems; reactions are grouped by the subsystem or pathway that their identifiers have in BiGG, VMH, KEGG or MetaCyc, so a group may be only a fragment of its pathway.

- ATP + CoA + Hexadecanoate (n-C16:0) → AMP + Palmitoyl-CoA (n-C16:0CoA) + Diphosphate in the cytosol. Fatty acid  CoA ligase  hexadecanoate (EC 6.2.1.3), encoded by YP_004995021.1 or YP_004997307.1.
- ATP + CoA + Hexadecenoate (n-C16:1) → AMP + Hexadecenoyl-CoA (n-C16:1CoA) + Diphosphate in the cytosol. Fatty acid  CoA ligase  hexadecenoate, encoded by YP_004995021.1 or YP_004997307.1.
- ATP + CoA + Octadecanoate (n-C18:0) → AMP + Diphosphate + Stearoyl-CoA (n-C18:0CoA) in the cytosol. Fatty acid  CoA ligase  octadecanoate (EC 6.2.1.3), encoded by YP_004997307.1.
- ATP + CoA + Octadecenoate (n-C18:1) → AMP + Octadecenoyl-CoA (n-C18:1CoA) + Diphosphate in the cytosol. Fatty acid  CoA ligase  octadecenoate, encoded by YP_004995021.1 or YP_004997307.1.
- ATP + CoA + Octanoate (n-C8:0) → AMP + Octanoyl-CoA (n-C8:0CoA) + Diphosphate in the cytosol. Fatty-acid--CoA ligase (octanoate) (EC 6.2.1.3), encoded by YP_004997307.1.

Genes: YP_004995021.1, YP_004997307.1